One subsystem of AGORA2 Acinetobacter haemolyticus CIP 64 3, a genome-scale metabolic model of Acinetobacter haemolyticus CIP 64 3, version 2.01: 269 reactions (part 1 of 2).

1. 4-Aminobutanoate diffusion extracellular to periplasm
   4-Aminobutanoate [extracellular space] ⇌ 4-Aminobutanoate [periplasm]

2. Transport of 4-Aminobutyrate  via Proton Symport, Reversible, periplasmatic
   4-Aminobutanoate [periplasm] + proton [periplasm] ⇌ 4-Aminobutanoate [cytosol] + proton [cytosol]

3. 7-Aminoclonazepam diffusion extracellular to periplasm
   7-Aminoclonazepam [extracellular space] ⇌ 7-Aminoclonazepam [periplasm]

4. 7-Aminoclonazepam transport, reversible, hypothetical reaction, periplasmatic
   7-Aminoclonazepam [periplasm] ⇌ 7-Aminoclonazepam [cytosol]

5. acetaldehyde diffusion extracellular to periplasm
   Acetaldehyde [extracellular space] ⇌ Acetaldehyde [periplasm]

6. Acetaldehyde Reversible Transport, periplasmatic
   Acetaldehyde [periplasm] ⇌ Acetaldehyde [cytosol]

7. N-acetyl-D-glucosamine diffusion extracellular to periplasm
   N-acetyl-D-glucosamine [extracellular space] ⇌ N-acetyl-D-glucosamine [periplasm]

8. N-Acetyl-D-glucosamine transport via PEP:Pyr PTS, periplasmatic
   N-acetyl-D-glucosamine [periplasm] + Phosphoenolpyruvate [cytosol] → N-acetyl-D-glucosamine 6-phosphate(2-) [cytosol] + Pyruvate [cytosol]

9. acetate diffusion extracellular to periplasm
   Acetate [extracellular space] ⇌ Acetate [periplasm]

10. acetate transporter, periplasmatic
   Acetate [periplasm] ⇌ Acetate [cytosol]

11. 2-Oxoglutarate diffusion extracellular to periplasm
   2-Oxoglutarate [extracellular space] ⇌ 2-Oxoglutarate [periplasm]

12. 2-oxoglutarate reversible transport via symport, periplasmatic
   2-Oxoglutarate [periplasm] + proton [periplasm] ⇌ 2-Oxoglutarate [cytosol] + proton [cytosol]

13. L-alanyl-L-aspartate diffusion extracellular to periplasm
   L-alanyl-L-aspartate [extracellular space] ⇌ L-alanyl-L-aspartate [periplasm]

14. L-alanyl-L-aspartate transport via ABC system, periplasmatic
   L-alanyl-L-aspartate [periplasm] + ATP [cytosol] + Water [cytosol] → ADP [cytosol] + L-alanyl-L-aspartate [cytosol] + proton [cytosol] + hydrogenphosphate [cytosol]

15. L-alanyl-L-glutamine diffusion extracellular to periplasm
   L-alanyl-L-glutamine [extracellular space] ⇌ L-alanyl-L-glutamine [periplasm]

16. L-alanyl-L-glutamine transport via ABC system, periplasmatic
   L-alanyl-L-glutamine [periplasm] + ATP [cytosol] + Water [cytosol] → ADP [cytosol] + L-alanyl-L-glutamine [cytosol] + proton [cytosol] + hydrogenphosphate [cytosol]

17. L-alanyl-L-glutamate diffusion extracellular to periplasm
   L-alanyl-L-glutamate [extracellular space] ⇌ L-alanyl-L-glutamate [periplasm]

18. L-alanyl-L-glutamate transport via ABC system, periplasmatic
   L-alanyl-L-glutamate [periplasm] + ATP [cytosol] + Water [cytosol] → ADP [cytosol] + L-alanyl-L-glutamate [cytosol] + proton [cytosol] + hydrogenphosphate [cytosol]

19. L-alanylglycine diffusion extracellular to periplasm
   L-alanylglycine [extracellular space] ⇌ L-alanylglycine [periplasm]

20. L-alanylglycine transport via ABC system, periplasmatic
   L-alanylglycine [periplasm] + ATP [cytosol] + Water [cytosol] → ADP [cytosol] + L-alanylglycine [cytosol] + proton [cytosol] + hydrogenphosphate [cytosol]

21. L-alanyl-L-histidine diffusion extracellular to periplasm
   L-alanyl-L-histidine [extracellular space] ⇌ L-alanyl-L-histidine [periplasm]

22. L-alanyl-L-histidine transport via ABC system, periplasmatic
   L-alanyl-L-histidine [periplasm] + ATP [cytosol] + Water [cytosol] → ADP [cytosol] + L-alanyl-L-histidine [cytosol] + proton [cytosol] + hydrogenphosphate [cytosol]

23. L-alanyl-L-leucine diffusion extracellular to periplasm
   L-alanyl-L-leucine [extracellular space] ⇌ L-alanyl-L-leucine [periplasm]

24. L-alanyl-L-leucine transport via ABC system, periplasmatic
   L-alanyl-L-leucine [periplasm] + ATP [cytosol] + Water [cytosol] → ADP [cytosol] + L-alanyl-L-leucine [cytosol] + proton [cytosol] + hydrogenphosphate [cytosol]

25. L-alanyl-L-threonine diffusion extracellular to periplasm
   L-alanyl-L-threonine [extracellular space] ⇌ L-alanyl-L-threonine [periplasm]

26. L-alanyl-L-threonine transport via ABC system, periplasmatic
   L-alanyl-L-threonine [periplasm] + ATP [cytosol] + Water [cytosol] → ADP [cytosol] + L-alanyl-L-threonine [cytosol] + proton [cytosol] + hydrogenphosphate [cytosol]

27. D-alanine diffusion extracellular to periplasm
   D-alanine [extracellular space] ⇌ D-alanine [periplasm]

28. D-Alanine Transport via Proton Symport, periplasmatic
   D-alanine [periplasm] + proton [periplasm] ⇌ D-alanine [cytosol] + proton [cytosol]

29. L-alanine diffusion extracellular to periplasm
   L-alanine [extracellular space] ⇌ L-alanine [periplasm]

30. Transport of Alanine via Pat4, periplasmatic
   L-alanine [periplasm] ⇌ L-alanine [cytosol]

31. Alanine-Sodium Symporter, periplasmatic
   L-alanine [periplasm] + Sodium [periplasm] → L-alanine [cytosol] + Sodium [cytosol]

32. 7-Amino Nitrozepam diffusion extracellular to periplasm
   7-Amino Nitrozepam [extracellular space] ⇌ 7-Amino Nitrozepam [periplasm]

33. 7-Amino Nitrozepam transport, reversible, hypothetical reaction, periplasmatic
   7-Amino Nitrozepam [periplasm] ⇌ 7-Amino Nitrozepam [cytosol]

34. Arbutin diffusion extracellular to periplasm
   Arbutin [extracellular space] ⇌ Arbutin [periplasm]

35. arbutin transport via PEP:Pyr PTS, periplasmatic
   Arbutin [periplasm] + Phosphoenolpyruvate [cytosol] → Arbutin 6-phosphate [cytosol] + Pyruvate [cytosol]

36. L-arginine diffusion extracellular to periplasm
   L-arginine [extracellular space] ⇌ L-arginine [periplasm]

37. L-arganine reversible transport via proton symport, periplasmatic
   L-arginine [periplasm] + proton [periplasm] ⇌ L-arginine [cytosol] + proton [cytosol]

38. L-asparagine diffusion extracellular to periplasm
   L-asparagine [extracellular space] ⇌ L-asparagine [periplasm]

39. L-asparagine reversible transport via proton symport, periplasmatic
   L-asparagine [periplasm] + proton [periplasm] ⇌ L-asparagine [cytosol] + proton [cytosol]

40. L-aspartate diffusion extracellular to periplasm
   L-aspartate [extracellular space] ⇌ L-aspartate [periplasm]

41. L-aspartate transport via ABC system, periplasmatic, EC 3.6.3.21
   L-aspartate [periplasm] + ATP [cytosol] + Water [cytosol] → ADP [cytosol] + L-aspartate [cytosol] + proton [cytosol] + hydrogenphosphate [cytosol]

42. butanesulfonate diffusion extracellular to periplasm
   butanesulfonate [extracellular space] ⇌ butanesulfonate [periplasm]

43. butanesulfonate transport via ABC system, periplasmatic
   ATP [cytosol] + butanesulfonate [periplasm] + Water [cytosol] → ADP [cytosol] + butanesulfonate [cytosol] + proton [cytosol] + hydrogenphosphate [cytosol]

44. calcium(2+) diffusion extracellular to periplasm, EC 3.6.3.8
   calcium(2+) [extracellular space] ⇌ calcium(2+) [periplasm]

45. Calcium transport via proton antiport, irreversible, periplasmatic
   calcium(2+) [periplasm] + proton [cytosol] → calcium(2+) [cytosol] + proton [periplasm]

46. cadmium transport out via ABC system, periplasmatic
   ATP [cytosol] + Cadmium [cytosol] + Water [cytosol] → ADP [cytosol] + Cadmium [periplasm] + proton [cytosol] + hydrogenphosphate [cytosol]

47. cadmium transport out via antiport, reversible, periplasmatic
   Cadmium [cytosol] + proton [periplasm] + potassium [periplasm] ⇌ Cadmium [periplasm] + proton [cytosol] + potassium [cytosol]

48. Cadmium diffusion extracellular to periplasm
   Cadmium [extracellular space] ⇌ Cadmium [periplasm]

49. potassium transport via uniport reversible (facilitated diffusion), periplasmatic
   potassium [periplasm] ⇌ potassium [cytosol]

50. potassium proton antiporter irreversible, periplasmatic
   proton [periplasm] + potassium [cytosol] → proton [cytosol] + potassium [periplasm]

51. potassium diffusion extracellular to periplasm
   potassium [extracellular space] ⇌ potassium [periplasm]

52. ZN2t4, periplasmatic
   proton [periplasm] + potassium [periplasm] + Zinc [cytosol] ⇌ proton [cytosol] + potassium [cytosol] + Zinc [periplasm]

53. Zinc diffusion extracellular to periplasm
   Zinc [extracellular space] ⇌ Zinc [periplasm]

54. zinc transport via ABC system, periplasmatic, EC 3.6.3.5
   ATP [cytosol] + Water [cytosol] + Zinc [periplasm] → ADP [cytosol] + proton [cytosol] + hydrogenphosphate [cytosol] + Zinc [cytosol]

55. L-cysteinylglycine diffusion extracellular to periplasm
   L-cysteinylglycine [extracellular space] ⇌ L-cysteinylglycine [periplasm]

56. L-cysteinylglycine transport via ABC system, periplasmatic
   ATP [cytosol] + L-cysteinylglycine [periplasm] + Water [cytosol] → ADP [cytosol] + L-cysteinylglycine [cytosol] + proton [cytosol] + hydrogenphosphate [cytosol]

57. Chloramphenicol diffusion extracellular to periplasm
   Chloramphenicol [extracellular space] ⇌ Chloramphenicol [periplasm]

58. Chloramphenicol transport, reversible, hypothetical reaction, periplasmatic
   Chloramphenicol [periplasm] ⇌ Chloramphenicol [cytosol]

59. Choline diffusion extracellular to periplasm
   Choline [extracellular space] ⇌ Choline [periplasm]

60. choline transport via proton symport, reversible, periplasmatic
   Choline [periplasm] + proton [periplasm] ⇌ Choline [cytosol] + proton [cytosol]

61. Chloride diffusion extracellular to periplasm
   Chloride [extracellular space] ⇌ Chloride [periplasm]

62. Major Facilitator(MFS) TCDB:2.A.1.14.6, periplasmatic
   Chloride [periplasm] ⇌ Chloride [cytosol]

63. carbon dioxide diffusion extracellular to periplasm
   Carbon dioxide [extracellular space] ⇌ Carbon dioxide [periplasm]

64. CO2 Transporter via Diffusion, periplasmatic
   Carbon dioxide [periplasm] ⇌ Carbon dioxide [cytosol]

65. Co2+ diffusion extracellular to periplasm
   Co2+ [extracellular space] ⇌ Co2+ [periplasm]

66. cobalt transport in/out via permease (no H+), periplasmatic
   Co2+ [cytosol] ⇌ Co2+ [periplasm]

67. Cu2+ diffusion extracellular to periplasm
   Cu2+ [extracellular space] ⇌ Cu2+ [periplasm]

68. Copper transport via ABC system, periplasmatic
   ATP [cytosol] + Cu2+ [periplasm] + Water [cytosol] → ADP [cytosol] + Cu2+ [cytosol] + proton [cytosol] + hydrogenphosphate [cytosol]

69. Copper export via ATPase, periplasmatic
   ATP [cytosol] + Cu2+ [cytosol] + Water [cytosol] → ADP [cytosol] + Cu2+ [periplasm] + proton [cytosol] + hydrogenphosphate [cytosol]

70. Clonazepam diffusion extracellular to periplasm
   Clonazepam [extracellular space] ⇌ Clonazepam [periplasm]

71. Clonazepam transport, reversible, hypothetical reaction, periplasmatic
   Clonazepam [periplasm] ⇌ Clonazepam [cytosol]

72. 2-deoxy-D-ribose diffusion extracellular to periplasm
   2-deoxy-D-ribose [extracellular space] ⇌ 2-deoxy-D-ribose [periplasm]

73. Deoxyribose transport via ABC system, periplasmatic
   ATP [cytosol] + 2-deoxy-D-ribose [periplasm] + Water [cytosol] → ADP [cytosol] + 2-deoxy-D-ribose [cytosol] + proton [cytosol] + hydrogenphosphate [cytosol]

74. etha[c] diffusion extracellular to periplasm
   Ethanolamine [extracellular space] ⇌ Ethanolamine [periplasm]

75. Ethanolamine transport in via proton symport, periplasmatic
   Ethanolamine [periplasm] + proton [periplasm] → Ethanolamine [cytosol] + proton [cytosol]

76. ethanesulfonate diffusion extracellular to periplasm
   ethanesulfonate [extracellular space] ⇌ ethanesulfonate [periplasm]

77. ethanesulfonate transport via ABC system, periplasmatic
   ATP [cytosol] + ethanesulfonate [periplasm] + Water [cytosol] → ADP [cytosol] + ethanesulfonate [cytosol] + proton [cytosol] + hydrogenphosphate [cytosol]

78. ethanol diffusion extracellular to periplasm
   Ethanol [extracellular space] ⇌ Ethanol [periplasm]

79. ethanol reversible transport via proton symport, periplasmatic
   Ethanol [periplasm] + proton [periplasm] ⇌ Ethanol [cytosol] + proton [cytosol]

80. Fe2+ diffusion extracellular to periplasm
   Fe2+ [extracellular space] ⇌ Fe2+ [periplasm]

81. iron (II) transport via ABC system, periplasmatic
   ATP [cytosol] + Fe2+ [periplasm] + Water [cytosol] → ADP [cytosol] + Fe2+ [cytosol] + proton [cytosol] + hydrogenphosphate [cytosol]

82. Fe3+ diffusion extracellular to periplasm
   Fe3+ [extracellular space] ⇌ Fe3+ [periplasm]

83. iron (III) transport via ABC system, periplasmatic, EC 3.6.3.30
   ATP [cytosol] + Fe3+ [periplasm] + Water [cytosol] → ADP [cytosol] + Fe3+ [cytosol] + proton [cytosol] + hydrogenphosphate [cytosol]

84. Ferrichrome diffusion extracellular to periplasm
   Ferrichrome [extracellular space] ⇌ Ferrichrome [periplasm]

85. Ferrichrome transport via ABC module, periplasmatic, EC 3.6.3.34
   ATP [cytosol] + Ferrichrome [periplasm] + Water [cytosol] → ADP [cytosol] + Ferrichrome [cytosol] + proton [cytosol] + hydrogenphosphate [cytosol]

86. D-Fructose diffusion extracellular to periplasm
   D-Fructose [extracellular space] ⇌ D-Fructose [periplasm]

87. D-fructose transport via PEP:Pyr PTS, periplasmatic
   D-Fructose [periplasm] + Phosphoenolpyruvate [cytosol] → D-Fructose 1-phosphate [cytosol] + Pyruvate [cytosol]

88. Fumarate diffusion extracellular to periplasm
   Fumarate [extracellular space] ⇌ Fumarate [periplasm]

89. fumarate reversible transport via symport, periplasmatic
   Fumarate [periplasm] + proton [periplasm] ⇌ Fumarate [cytosol] + proton [cytosol]

90. galactitol diffusion extracellular to periplasm
   galactitol [extracellular space] ⇌ galactitol [periplasm]

91. Galactitol transport via PEP:Pyr PTS, periplasmatic
   galactitol [periplasm] + Phosphoenolpyruvate [cytosol] → Galactitol 1-phosphate [cytosol] + Pyruvate [cytosol]

92. D-Glucosamine diffusion extracellular to periplasm
   D-Glucosamine [extracellular space] ⇌ D-Glucosamine [periplasm]

93. D-glucosamine transport via PEP:Pyr PTS, periplasmatic
   D-Glucosamine [periplasm] + Phosphoenolpyruvate [cytosol] → D-Glucosamine 6-phosphate [cytosol] + Pyruvate [cytosol]

94. glycolaldehyde diffusion extracellular to periplasm
   glycolaldehyde [extracellular space] ⇌ glycolaldehyde [periplasm]

95. Glycoaldehydye reversible transport, periplasmatic
   glycolaldehyde [periplasm] ⇌ glycolaldehyde [cytosol]

96. D-gluconate diffusion extracellular to periplasm
   D-gluconate [extracellular space] ⇌ D-gluconate [periplasm]

97. D-glucose diffusion extracellular to periplasm
   D-glucose [extracellular space] ⇌ D-glucose [periplasm]

98. D-glucose transport via PEP:Pyr PTS, periplasmatic
   D-glucose [periplasm] + Phosphoenolpyruvate [cytosol] → D-Glucose 6-phosphate [cytosol] + Pyruvate [cytosol]

99. L-glutamate diffusion extracellular to periplasm
   L-glutamate [extracellular space] ⇌ L-glutamate [periplasm]

100. L-glutamate transport via ABC system, periplasmatic, EC 3.6.3.21
   ATP [cytosol] + L-glutamate [periplasm] + Water [cytosol] → ADP [cytosol] + L-glutamate [cytosol] + proton [cytosol] + hydrogenphosphate [cytosol]

101. L-glutamate transport via proton symport, reversible, periplasmatic
   L-glutamate [periplasm] + proton [periplasm] ⇌ L-glutamate [cytosol] + proton [cytosol]

102. Na+/glutamate symport (reversible), periplasmatic
   L-glutamate [periplasm] + Sodium [periplasm] ⇌ L-glutamate [cytosol] + Sodium [cytosol]

103. Glycyl-L-asparagine diffusion extracellular to periplasm
   Glycyl-L-asparagine [extracellular space] ⇌ Glycyl-L-asparagine [periplasm]

104. Glycyl-L-asparagine transport via ABC system, periplasmatic
   ATP [cytosol] + Glycyl-L-asparagine [periplasm] + Water [cytosol] → ADP [cytosol] + Glycyl-L-asparagine [cytosol] + proton [cytosol] + hydrogenphosphate [cytosol]

105. Glycyl-L-aspartate diffusion extracellular to periplasm
   Glycyl-L-aspartate [extracellular space] ⇌ Glycyl-L-aspartate [periplasm]

106. Glycyl-L-aspartate transport via ABC system, periplasmatic
   ATP [cytosol] + Glycyl-L-aspartate [periplasm] + Water [cytosol] → ADP [cytosol] + Glycyl-L-aspartate [cytosol] + proton [cytosol] + hydrogenphosphate [cytosol]

107. glycine betaine diffusion extracellular to periplasm
   glycine betaine [extracellular space] ⇌ glycine betaine [periplasm]

108. Glycine betaine transport via ABC system, periplasmatic
   ATP [cytosol] + glycine betaine [periplasm] + Water [cytosol] → ADP [cytosol] + glycine betaine [cytosol] + proton [cytosol] + hydrogenphosphate [cytosol]

109. Gly-Cys diffusion extracellular to periplasm
   Gly-Cys [extracellular space] ⇌ Gly-Cys [periplasm]

110. Gly-Cys ABC transporter, periplasmatic
   ATP [cytosol] + Gly-Cys [periplasm] + Water [cytosol] → ADP [cytosol] + Gly-Cys [cytosol] + proton [cytosol] + hydrogenphosphate [cytosol]

111. Glycerol diffusion extracellular to periplasm
   Glycerol [extracellular space] ⇌ Glycerol [periplasm]

112. Glycerol Transport via Channel, periplasmatic
   Glycerol [cytosol] ⇌ Glycerol [periplasm]

113. Glycyl-L-glutamine diffusion extracellular to periplasm
   Glycyl-L-glutamine [extracellular space] ⇌ Glycyl-L-glutamine [periplasm]

114. Glycyl-L-glutamine transport via ABC system, periplasmatic
   ATP [cytosol] + Glycyl-L-glutamine [periplasm] + Water [cytosol] → ADP [cytosol] + Glycyl-L-glutamine [cytosol] + proton [cytosol] + hydrogenphosphate [cytosol]

115. Glycyl-L-glutamate diffusion extracellular to periplasm
   Glycyl-L-glutamate [extracellular space] ⇌ Glycyl-L-glutamate [periplasm]

116. Glycyl-L-glutamate transport via ABC system, periplasmatic
   ATP [cytosol] + Glycyl-L-glutamate [periplasm] + Water [cytosol] → ADP [cytosol] + Glycyl-L-glutamate [cytosol] + proton [cytosol] + hydrogenphosphate [cytosol]

117. Glycylleucine diffusion extracellular to periplasm
   Glycylleucine [extracellular space] ⇌ Glycylleucine [periplasm]

118. Transport of Glycylleucine by the Apical Pept1 Amino Acid Transporters, periplasmatic
   Glycylleucine [periplasm] + proton [periplasm] → Glycylleucine [cytosol] + proton [cytosol]

119. Glycyl-L-methionine diffusion extracellular to periplasm
   Glycyl-L-methionine [extracellular space] ⇌ Glycyl-L-methionine [periplasm]

120. Glycyl-L-methionine transport via ABC system, periplasmatic
   ATP [cytosol] + Glycyl-L-methionine [periplasm] + Water [cytosol] → ADP [cytosol] + Glycyl-L-methionine [cytosol] + proton [cytosol] + hydrogenphosphate [cytosol]

121. Glycylphenylalanine diffusion extracellular to periplasm
   Glycylphenylalanine [extracellular space] ⇌ Glycylphenylalanine [periplasm]

122. Glycyl-L-phenylalanine transport via ABC system, periplasmatic
   ATP [cytosol] + Glycylphenylalanine [periplasm] + Water [cytosol] → ADP [cytosol] + Glycylphenylalanine [cytosol] + proton [cytosol] + hydrogenphosphate [cytosol]

123. Glycylproline diffusion extracellular to periplasm
   Glycylproline [extracellular space] ⇌ Glycylproline [periplasm]

124. Glycyl-L-proline transport via ABC system, periplasmatic
   ATP [cytosol] + Glycylproline [periplasm] + Water [cytosol] → ADP [cytosol] + Glycylproline [cytosol] + proton [cytosol] + hydrogenphosphate [cytosol]

125. Glycyl-L-tyrosine diffusion extracellular to periplasm
   Glycyl-L-tyrosine [extracellular space] ⇌ Glycyl-L-tyrosine [periplasm]

126. Glycyl-L-tyrosine transport via ABC system, periplasmatic
   ATP [cytosol] + Glycyl-L-tyrosine [periplasm] + Water [cytosol] → ADP [cytosol] + Glycyl-L-tyrosine [cytosol] + proton [cytosol] + hydrogenphosphate [cytosol]

127. Glycine diffusion extracellular to periplasm
   Glycine [extracellular space] ⇌ Glycine [periplasm]

128. Glycine Reversible Transport via Proton Symport, periplasmatic
   Glycine [periplasm] + proton [periplasm] ⇌ Glycine [cytosol] + proton [cytosol]

129. Water diffusion extracellular to periplasm
   Water [extracellular space] ⇌ Water [periplasm]

130. H2O Transport via Diffusion, periplasmatic
   Water [periplasm] ⇌ Water [cytosol]

131. Hexadecanoate (n-C16:0) diffusion extracellular to periplasm
   Hexadecanoate (n-C16:0) [extracellular space] ⇌ Hexadecanoate (n-C16:0) [periplasm]

132. Hexadecanoate transport via proton symport, periplasmatic
   proton [periplasm] + Hexadecanoate (n-C16:0) [periplasm] → proton [cytosol] + Hexadecanoate (n-C16:0) [cytosol]

133. hexanesulfonate diffusion extracellular to periplasm
   hexanesulfonate [extracellular space] ⇌ hexanesulfonate [periplasm]

Subsystem: Transport, periplasmatic